Oxysterol-binding protein-related protein 2 (gene OSBPL2, UniProt Q9H1P3, HMDBP10974, locus 20q13.3); also called ORP-2, OSBP-related protein 2 (part 9 of 11)

Organism: Homo sapiens

Associated metabolites
PA(22:6(4Z,7Z,10Z,13Z,16Z,19Z)/18:3(6Z,9Z,12Z)); PA(22:6(4Z,7Z,10Z,13Z,16Z,19Z)/18:3(9,11,15)-OH(13)); PA(22:6(4Z,7Z,10Z,13Z,16Z,19Z)/18:3(9Z,12Z,15Z)); PA(22:6(4Z,7Z,10Z,13Z,16Z,19Z)/18:4(6Z,9Z,12Z,15Z)); PA(22:6(4Z,7Z,10Z,13Z,16Z,19Z)/20:0); PA(22:6(4Z,7Z,10Z,13Z,16Z,19Z)/20:1(11Z)); PA(22:6(4Z,7Z,10Z,13Z,16Z,19Z)/20:2(11Z,14Z)); PA(22:6(4Z,7Z,10Z,13Z,16Z,19Z)/20:3(5Z,11Z,14Z)-O(8,9)); PA(22:6(4Z,7Z,10Z,13Z,16Z,19Z)/20:3(5Z,8Z,11Z)); PA(22:6(4Z,7Z,10Z,13Z,16Z,19Z)/20:3(5Z,8Z,11Z)-O(14R,15S)); PA(22:6(4Z,7Z,10Z,13Z,16Z,19Z)/20:3(5Z,8Z,14Z)-O(11S,12R)); PA(22:6(4Z,7Z,10Z,13Z,16Z,19Z)/20:3(6,8,11)-OH(5)); PA(22:6(4Z,7Z,10Z,13Z,16Z,19Z)/20:3(8Z,11Z,14Z)); PA(22:6(4Z,7Z,10Z,13Z,16Z,19Z)/20:3(8Z,11Z,14Z)-2OH(5,6)); PA(22:6(4Z,7Z,10Z,13Z,16Z,19Z)/20:3(8Z,11Z,14Z)-O(5,6)); PA(22:6(4Z,7Z,10Z,13Z,16Z,19Z)/20:4(5E,8Z,12Z,14Z)-OH(11R)); PA(22:6(4Z,7Z,10Z,13Z,16Z,19Z)/20:4(5Z,7E,11Z,14Z)-OH(9)); PA(22:6(4Z,7Z,10Z,13Z,16Z,19Z)/20:4(5Z,8Z,10E,14Z)-OH(12S)); PA(22:6(4Z,7Z,10Z,13Z,16Z,19Z)/20:4(5Z,8Z,11Z,13E)+=O(15)); PA(22:6(4Z,7Z,10Z,13Z,16Z,19Z)/20:4(5Z,8Z,11Z,13E)-OH(15S)); PA(22:6(4Z,7Z,10Z,13Z,16Z,19Z)/20:4(5Z,8Z,11Z,14Z)); PA(22:6(4Z,7Z,10Z,13Z,16Z,19Z)/20:4(5Z,8Z,11Z,14Z)-OH(16R)); PA(22:6(4Z,7Z,10Z,13Z,16Z,19Z)/20:4(5Z,8Z,11Z,14Z)-OH(17)); PA(22:6(4Z,7Z,10Z,13Z,16Z,19Z)/20:4(5Z,8Z,11Z,14Z)-OH(18R)); PA(22:6(4Z,7Z,10Z,13Z,16Z,19Z)/20:4(5Z,8Z,11Z,14Z)-OH(19S)); PA(22:6(4Z,7Z,10Z,13Z,16Z,19Z)/20:4(5Z,8Z,11Z,14Z)-OH(20)); PA(22:6(4Z,7Z,10Z,13Z,16Z,19Z)/20:4(6E,8Z,11Z,13E)-2OH(5S,15S)); PA(22:6(4Z,7Z,10Z,13Z,16Z,19Z)/20:4(6E,8Z,11Z,14Z)+=O(5)); PA(22:6(4Z,7Z,10Z,13Z,16Z,19Z)/20:4(6E,8Z,11Z,14Z)-OH(5S)); PA(22:6(4Z,7Z,10Z,13Z,16Z,19Z)/20:4(6Z,8E,10E,14Z)-2OH(5S,12R)); PA(22:6(4Z,7Z,10Z,13Z,16Z,19Z)/20:4(7E,9E,11Z,13E)-3OH(5S,6R,15S)); PA(22:6(4Z,7Z,10Z,13Z,16Z,19Z)/20:4(8Z,11Z,14Z,17Z)); PA(22:6(4Z,7Z,10Z,13Z,16Z,19Z)/20:4(8Z,11Z,14Z,17Z)-2OH(5S,6R)); PA(22:6(4Z,7Z,10Z,13Z,16Z,19Z)/20:5(5Z,8Z,10E,14Z,17Z)-OH(12)); PA(22:6(4Z,7Z,10Z,13Z,16Z,19Z)/20:5(5Z,8Z,11Z,14Z,16E)-OH(18)); PA(22:6(4Z,7Z,10Z,13Z,16Z,19Z)/20:5(5Z,8Z,11Z,14Z,16E)-OH(18R)); PA(22:6(4Z,7Z,10Z,13Z,16Z,19Z)/20:5(5Z,8Z,11Z,14Z,17Z)); PA(22:6(4Z,7Z,10Z,13Z,16Z,19Z)/20:5(6E,8Z,11Z,14Z,17Z)-OH(5)); PA(22:6(4Z,7Z,10Z,13Z,16Z,19Z)/20:5(7Z,9Z,11E,13E,17Z)-3OH(5,6,15)); PA(22:6(4Z,7Z,10Z,13Z,16Z,19Z)/22:0); PA(22:6(4Z,7Z,10Z,13Z,16Z,19Z)/22:1(13Z)); PA(22:6(4Z,7Z,10Z,13Z,16Z,19Z)/22:2(13Z,16Z)); PA(22:6(4Z,7Z,10Z,13Z,16Z,19Z)/22:4(7Z,10Z,13Z,16Z)); PA(22:6(4Z,7Z,10Z,13Z,16Z,19Z)/22:5(4Z,7Z,10Z,13Z,16Z)); PA(22:6(4Z,7Z,10Z,13Z,16Z,19Z)/22:5(4Z,7Z,10Z,13Z,19Z)-O(16,17)); PA(22:6(4Z,7Z,10Z,13Z,16Z,19Z)/22:5(7Z,10Z,13Z,16Z,19Z)); PA(22:6(4Z,7Z,10Z,13Z,16Z,19Z)/22:6(4Z,7Z,10Z,12E,16Z,19Z)-OH(14)); PA(22:6(4Z,7Z,10Z,13Z,16Z,19Z)/22:6(4Z,7Z,10Z,13E,15E,19Z)-OH(17)); PA(22:6(4Z,7Z,10Z,13Z,16Z,19Z)/22:6(4Z,7Z,10Z,13Z,16Z,19Z)); PA(22:6(4Z,7Z,10Z,13Z,16Z,19Z)/22:6(4Z,7Z,11E,13Z,15E,19Z)-2OH(10S,17)); PA(22:6(4Z,7Z,10Z,13Z,16Z,19Z)/22:6(4Z,8Z,10Z,13Z,16Z,19Z)-OH(7)); PA(22:6(4Z,7Z,10Z,13Z,16Z,19Z)/22:6(5Z,7Z,10Z,13Z,16Z,19Z)-OH(4)); PA(22:6(4Z,7Z,10Z,13Z,16Z,19Z)/22:6(5Z,8E,10Z,13Z,15E,19Z)-2OH(7S, 17S)); PA(22:6(4Z,7Z,10Z,13Z,16Z,19Z)/24:0); PA(22:6(4Z,7Z,10Z,13Z,16Z,19Z)/24:1(15Z)); PA(22:6(4Z,7Z,10Z,13Z,16Z,19Z)/5-iso PGF2VI); PA(22:6(4Z,7Z,10Z,13Z,16Z,19Z)/6 keto-PGF1alpha); PA(22:6(4Z,7Z,10Z,13Z,16Z,19Z)/LTE4); PA(22:6(4Z,7Z,10Z,13Z,16Z,19Z)/PGD1); PA(22:6(4Z,7Z,10Z,13Z,16Z,19Z)/PGD2); PA(22:6(4Z,7Z,10Z,13Z,16Z,19Z)/PGE1); PA(22:6(4Z,7Z,10Z,13Z,16Z,19Z)/PGE2); PA(22:6(4Z,7Z,10Z,13Z,16Z,19Z)/PGF1alpha); PA(22:6(4Z,7Z,10Z,13Z,16Z,19Z)/PGF2alpha); PA(22:6(4Z,7Z,10Z,13Z,16Z,19Z)/PGJ2); PA(22:6(4Z,7Z,10Z,13Z,16Z,19Z)/TXB2); PA(22:6(4Z,7Z,11E,13Z,15E,19Z)-2OH(10S,17)/10:0); PA(22:6(4Z,7Z,11E,13Z,15E,19Z)-2OH(10S,17)/12:0); PA(22:6(4Z,7Z,11E,13Z,15E,19Z)-2OH(10S,17)/13:0); PA(22:6(4Z,7Z,11E,13Z,15E,19Z)-2OH(10S,17)/14:0); PA(22:6(4Z,7Z,11E,13Z,15E,19Z)-2OH(10S,17)/14:1(9Z)); PA(22:6(4Z,7Z,11E,13Z,15E,19Z)-2OH(10S,17)/15:0); PA(22:6(4Z,7Z,11E,13Z,15E,19Z)-2OH(10S,17)/16:0); PA(22:6(4Z,7Z,11E,13Z,15E,19Z)-2OH(10S,17)/16:1(9Z)); PA(22:6(4Z,7Z,11E,13Z,15E,19Z)-2OH(10S,17)/17:0); PA(22:6(4Z,7Z,11E,13Z,15E,19Z)-2OH(10S,17)/18:0); PA(22:6(4Z,7Z,11E,13Z,15E,19Z)-2OH(10S,17)/18:1(11Z)); PA(22:6(4Z,7Z,11E,13Z,15E,19Z)-2OH(10S,17)/18:1(9Z)); PA(22:6(4Z,7Z,11E,13Z,15E,19Z)-2OH(10S,17)/18:2(9Z,11Z)); PA(22:6(4Z,7Z,11E,13Z,15E,19Z)-2OH(10S,17)/18:2(9Z,12Z)); PA(22:6(4Z,7Z,11E,13Z,15E,19Z)-2OH(10S,17)/18:3(6Z,9Z,12Z)); PA(22:6(4Z,7Z,11E,13Z,15E,19Z)-2OH(10S,17)/18:3(9Z,12Z,15Z)); PA(22:6(4Z,7Z,11E,13Z,15E,19Z)-2OH(10S,17)/18:4(6Z,9Z,12Z,15Z)); PA(22:6(4Z,7Z,11E,13Z,15E,19Z)-2OH(10S,17)/19:0); PA(22:6(4Z,7Z,11E,13Z,15E,19Z)-2OH(10S,17)/19:2(10Z,13Z)); PA(22:6(4Z,7Z,11E,13Z,15E,19Z)-2OH(10S,17)/20:0); PA(22:6(4Z,7Z,11E,13Z,15E,19Z)-2OH(10S,17)/20:1(11Z)); PA(22:6(4Z,7Z,11E,13Z,15E,19Z)-2OH(10S,17)/20:2(11Z,14Z)); PA(22:6(4Z,7Z,11E,13Z,15E,19Z)-2OH(10S,17)/20:3(5Z,8Z,11Z)); PA(22:6(4Z,7Z,11E,13Z,15E,19Z)-2OH(10S,17)/20:3(8Z,11Z,14Z)); PA(22:6(4Z,7Z,11E,13Z,15E,19Z)-2OH(10S,17)/20:4(5Z,8Z,11Z,14Z)); PA(22:6(4Z,7Z,11E,13Z,15E,19Z)-2OH(10S,17)/20:4(8Z,11Z,14Z,17Z)); PA(22:6(4Z,7Z,11E,13Z,15E,19Z)-2OH(10S,17)/20:5(5Z,8Z,11Z,14Z,17Z)); PA(22:6(4Z,7Z,11E,13Z,15E,19Z)-2OH(10S,17)/21:0); PA(22:6(4Z,7Z,11E,13Z,15E,19Z)-2OH(10S,17)/22:0); PA(22:6(4Z,7Z,11E,13Z,15E,19Z)-2OH(10S,17)/22:1(13Z)); PA(22:6(4Z,7Z,11E,13Z,15E,19Z)-2OH(10S,17)/22:2(13Z,16Z)); PA(22:6(4Z,7Z,11E,13Z,15E,19Z)-2OH(10S,17)/22:4(7Z,10Z,13Z,16Z)); PA(22:6(4Z,7Z,11E,13Z,15E,19Z)-2OH(10S,17)/22:5(4Z,7Z,10Z,13Z,16Z)); PA(22:6(4Z,7Z,11E,13Z,15E,19Z)-2OH(10S,17)/22:5(7Z,10Z,13Z,16Z,19Z)); PA(22:6(4Z,7Z,11E,13Z,15E,19Z)-2OH(10S,17)/22:6(4Z,7Z,10Z,13Z,16Z,19Z)); PA(22:6(4Z,7Z,11E,13Z,15E,19Z)-2OH(10S,17)/24:0); PA(22:6(4Z,7Z,11E,13Z,15E,19Z)-2OH(10S,17)/24:1(15Z)); PA(22:6(4Z,7Z,11E,13Z,15E,19Z)-2OH(10S,17)/2:0); PA(22:6(4Z,7Z,11E,13Z,15E,19Z)-2OH(10S,17)/8:0); PA(22:6(4Z,7Z,11E,13Z,15E,19Z)-2OH(10S,17)/a-13:0); PA(22:6(4Z,7Z,11E,13Z,15E,19Z)-2OH(10S,17)/a-15:0); PA(22:6(4Z,7Z,11E,13Z,15E,19Z)-2OH(10S,17)/a-17:0); PA(22:6(4Z,7Z,11E,13Z,15E,19Z)-2OH(10S,17)/a-21:0); PA(22:6(4Z,7Z,11E,13Z,15E,19Z)-2OH(10S,17)/a-25:0); PA(22:6(4Z,7Z,11E,13Z,15E,19Z)-2OH(10S,17)/i-12:0); PA(22:6(4Z,7Z,11E,13Z,15E,19Z)-2OH(10S,17)/i-13:0); PA(22:6(4Z,7Z,11E,13Z,15E,19Z)-2OH(10S,17)/i-14:0); PA(22:6(4Z,7Z,11E,13Z,15E,19Z)-2OH(10S,17)/i-15:0); PA(22:6(4Z,7Z,11E,13Z,15E,19Z)-2OH(10S,17)/i-16:0); PA(22:6(4Z,7Z,11E,13Z,15E,19Z)-2OH(10S,17)/i-17:0); PA(22:6(4Z,7Z,11E,13Z,15E,19Z)-2OH(10S,17)/i-18:0); PA(22:6(4Z,7Z,11E,13Z,15E,19Z)-2OH(10S,17)/i-19:0); PA(22:6(4Z,7Z,11E,13Z,15E,19Z)-2OH(10S,17)/i-20:0); PA(22:6(4Z,7Z,11E,13Z,15E,19Z)-2OH(10S,17)/i-21:0); PA(22:6(4Z,7Z,11E,13Z,15E,19Z)-2OH(10S,17)/i-22:0); PA(22:6(4Z,7Z,11E,13Z,15E,19Z)-2OH(10S,17)/i-24:0); PA(22:6(4Z,7Z,11E,13Z,15E,19Z)-2OH(10S,17)/P-16:0); PA(22:6(4Z,8Z,10Z,13Z,16Z,19Z)-OH(7)/10:0); PA(22:6(4Z,8Z,10Z,13Z,16Z,19Z)-OH(7)/12:0); PA(22:6(4Z,8Z,10Z,13Z,16Z,19Z)-OH(7)/13:0); PA(22:6(4Z,8Z,10Z,13Z,16Z,19Z)-OH(7)/14:0); PA(22:6(4Z,8Z,10Z,13Z,16Z,19Z)-OH(7)/14:1(9Z)); PA(22:6(4Z,8Z,10Z,13Z,16Z,19Z)-OH(7)/15:0); PA(22:6(4Z,8Z,10Z,13Z,16Z,19Z)-OH(7)/16:0); PA(22:6(4Z,8Z,10Z,13Z,16Z,19Z)-OH(7)/16:1(9Z)); PA(22:6(4Z,8Z,10Z,13Z,16Z,19Z)-OH(7)/17:0); PA(22:6(4Z,8Z,10Z,13Z,16Z,19Z)-OH(7)/18:0); PA(22:6(4Z,8Z,10Z,13Z,16Z,19Z)-OH(7)/18:1(11Z)); PA(22:6(4Z,8Z,10Z,13Z,16Z,19Z)-OH(7)/18:1(9Z)); PA(22:6(4Z,8Z,10Z,13Z,16Z,19Z)-OH(7)/18:2(9Z,11Z)); PA(22:6(4Z,8Z,10Z,13Z,16Z,19Z)-OH(7)/18:2(9Z,12Z)); PA(22:6(4Z,8Z,10Z,13Z,16Z,19Z)-OH(7)/18:3(6Z,9Z,12Z)); PA(22:6(4Z,8Z,10Z,13Z,16Z,19Z)-OH(7)/18:3(9Z,12Z,15Z)); PA(22:6(4Z,8Z,10Z,13Z,16Z,19Z)-OH(7)/18:4(6Z,9Z,12Z,15Z)); PA(22:6(4Z,8Z,10Z,13Z,16Z,19Z)-OH(7)/19:0); PA(22:6(4Z,8Z,10Z,13Z,16Z,19Z)-OH(7)/19:2(10Z,13Z)); PA(22:6(4Z,8Z,10Z,13Z,16Z,19Z)-OH(7)/20:0); PA(22:6(4Z,8Z,10Z,13Z,16Z,19Z)-OH(7)/20:1(11Z)); PA(22:6(4Z,8Z,10Z,13Z,16Z,19Z)-OH(7)/20:2(11Z,14Z)); PA(22:6(4Z,8Z,10Z,13Z,16Z,19Z)-OH(7)/20:3(5Z,8Z,11Z)); PA(22:6(4Z,8Z,10Z,13Z,16Z,19Z)-OH(7)/20:3(8Z,11Z,14Z)); PA(22:6(4Z,8Z,10Z,13Z,16Z,19Z)-OH(7)/20:4(5Z,8Z,11Z,14Z)); PA(22:6(4Z,8Z,10Z,13Z,16Z,19Z)-OH(7)/20:4(8Z,11Z,14Z,17Z)); PA(22:6(4Z,8Z,10Z,13Z,16Z,19Z)-OH(7)/20:5(5Z,8Z,11Z,14Z,17Z)); PA(22:6(4Z,8Z,10Z,13Z,16Z,19Z)-OH(7)/21:0); PA(22:6(4Z,8Z,10Z,13Z,16Z,19Z)-OH(7)/22:0); PA(22:6(4Z,8Z,10Z,13Z,16Z,19Z)-OH(7)/22:1(13Z)); PA(22:6(4Z,8Z,10Z,13Z,16Z,19Z)-OH(7)/22:2(13Z,16Z)); PA(22:6(4Z,8Z,10Z,13Z,16Z,19Z)-OH(7)/22:4(7Z,10Z,13Z,16Z)); PA(22:6(4Z,8Z,10Z,13Z,16Z,19Z)-OH(7)/22:5(4Z,7Z,10Z,13Z,16Z)); PA(22:6(4Z,8Z,10Z,13Z,16Z,19Z)-OH(7)/22:5(7Z,10Z,13Z,16Z,19Z)); PA(22:6(4Z,8Z,10Z,13Z,16Z,19Z)-OH(7)/22:6(4Z,7Z,10Z,13Z,16Z,19Z)); PA(22:6(4Z,8Z,10Z,13Z,16Z,19Z)-OH(7)/24:0); PA(22:6(4Z,8Z,10Z,13Z,16Z,19Z)-OH(7)/24:1(15Z)); PA(22:6(4Z,8Z,10Z,13Z,16Z,19Z)-OH(7)/2:0); PA(22:6(4Z,8Z,10Z,13Z,16Z,19Z)-OH(7)/8:0); PA(22:6(4Z,8Z,10Z,13Z,16Z,19Z)-OH(7)/a-13:0); PA(22:6(4Z,8Z,10Z,13Z,16Z,19Z)-OH(7)/a-15:0); PA(22:6(4Z,8Z,10Z,13Z,16Z,19Z)-OH(7)/a-17:0); PA(22:6(4Z,8Z,10Z,13Z,16Z,19Z)-OH(7)/a-21:0); PA(22:6(4Z,8Z,10Z,13Z,16Z,19Z)-OH(7)/a-25:0); PA(22:6(4Z,8Z,10Z,13Z,16Z,19Z)-OH(7)/i-12:0); PA(22:6(4Z,8Z,10Z,13Z,16Z,19Z)-OH(7)/i-13:0); PA(22:6(4Z,8Z,10Z,13Z,16Z,19Z)-OH(7)/i-14:0); PA(22:6(4Z,8Z,10Z,13Z,16Z,19Z)-OH(7)/i-15:0); PA(22:6(4Z,8Z,10Z,13Z,16Z,19Z)-OH(7)/i-16:0); PA(22:6(4Z,8Z,10Z,13Z,16Z,19Z)-OH(7)/i-17:0); PA(22:6(4Z,8Z,10Z,13Z,16Z,19Z)-OH(7)/i-18:0); PA(22:6(4Z,8Z,10Z,13Z,16Z,19Z)-OH(7)/i-19:0); PA(22:6(4Z,8Z,10Z,13Z,16Z,19Z)-OH(7)/i-20:0); PA(22:6(4Z,8Z,10Z,13Z,16Z,19Z)-OH(7)/i-21:0); PA(22:6(4Z,8Z,10Z,13Z,16Z,19Z)-OH(7)/i-22:0); PA(22:6(4Z,8Z,10Z,13Z,16Z,19Z)-OH(7)/i-24:0); PA(22:6(4Z,8Z,10Z,13Z,16Z,19Z)-OH(7)/P-16:0); PA(22:6(5Z,7Z,10Z,13Z,16Z,19Z)-OH(4)/10:0); PA(22:6(5Z,7Z,10Z,13Z,16Z,19Z)-OH(4)/12:0); PA(22:6(5Z,7Z,10Z,13Z,16Z,19Z)-OH(4)/13:0); PA(22:6(5Z,7Z,10Z,13Z,16Z,19Z)-OH(4)/14:0); PA(22:6(5Z,7Z,10Z,13Z,16Z,19Z)-OH(4)/14:1(9Z)); PA(22:6(5Z,7Z,10Z,13Z,16Z,19Z)-OH(4)/15:0); PA(22:6(5Z,7Z,10Z,13Z,16Z,19Z)-OH(4)/16:0); PA(22:6(5Z,7Z,10Z,13Z,16Z,19Z)-OH(4)/16:1(9Z)); PA(22:6(5Z,7Z,10Z,13Z,16Z,19Z)-OH(4)/17:0); PA(22:6(5Z,7Z,10Z,13Z,16Z,19Z)-OH(4)/18:0); PA(22:6(5Z,7Z,10Z,13Z,16Z,19Z)-OH(4)/18:1(11Z)); PA(22:6(5Z,7Z,10Z,13Z,16Z,19Z)-OH(4)/18:1(9Z)); PA(22:6(5Z,7Z,10Z,13Z,16Z,19Z)-OH(4)/18:2(9Z,11Z)); PA(22:6(5Z,7Z,10Z,13Z,16Z,19Z)-OH(4)/18:2(9Z,12Z)); PA(22:6(5Z,7Z,10Z,13Z,16Z,19Z)-OH(4)/18:3(6Z,9Z,12Z)); PA(22:6(5Z,7Z,10Z,13Z,16Z,19Z)-OH(4)/18:3(9Z,12Z,15Z)); PA(22:6(5Z,7Z,10Z,13Z,16Z,19Z)-OH(4)/18:4(6Z,9Z,12Z,15Z)); PA(22:6(5Z,7Z,10Z,13Z,16Z,19Z)-OH(4)/19:0); PA(22:6(5Z,7Z,10Z,13Z,16Z,19Z)-OH(4)/19:2(10Z,13Z)); PA(22:6(5Z,7Z,10Z,13Z,16Z,19Z)-OH(4)/20:0); PA(22:6(5Z,7Z,10Z,13Z,16Z,19Z)-OH(4)/20:1(11Z)); PA(22:6(5Z,7Z,10Z,13Z,16Z,19Z)-OH(4)/20:2(11Z,14Z)); PA(22:6(5Z,7Z,10Z,13Z,16Z,19Z)-OH(4)/20:3(5Z,8Z,11Z)); PA(22:6(5Z,7Z,10Z,13Z,16Z,19Z)-OH(4)/20:3(8Z,11Z,14Z)); PA(22:6(5Z,7Z,10Z,13Z,16Z,19Z)-OH(4)/20:4(5Z,8Z,11Z,14Z)); PA(22:6(5Z,7Z,10Z,13Z,16Z,19Z)-OH(4)/20:4(8Z,11Z,14Z,17Z)); PA(22:6(5Z,7Z,10Z,13Z,16Z,19Z)-OH(4)/20:5(5Z,8Z,11Z,14Z,17Z)); PA(22:6(5Z,7Z,10Z,13Z,16Z,19Z)-OH(4)/21:0); PA(22:6(5Z,7Z,10Z,13Z,16Z,19Z)-OH(4)/22:0); PA(22:6(5Z,7Z,10Z,13Z,16Z,19Z)-OH(4)/22:1(13Z)); PA(22:6(5Z,7Z,10Z,13Z,16Z,19Z)-OH(4)/22:2(13Z,16Z)); PA(22:6(5Z,7Z,10Z,13Z,16Z,19Z)-OH(4)/22:4(7Z,10Z,13Z,16Z)); PA(22:6(5Z,7Z,10Z,13Z,16Z,19Z)-OH(4)/22:5(4Z,7Z,10Z,13Z,16Z)); PA(22:6(5Z,7Z,10Z,13Z,16Z,19Z)-OH(4)/22:5(7Z,10Z,13Z,16Z,19Z)); PA(22:6(5Z,7Z,10Z,13Z,16Z,19Z)-OH(4)/22:6(4Z,7Z,10Z,13Z,16Z,19Z)); PA(22:6(5Z,7Z,10Z,13Z,16Z,19Z)-OH(4)/24:0); PA(22:6(5Z,7Z,10Z,13Z,16Z,19Z)-OH(4)/24:1(15Z)); PA(22:6(5Z,7Z,10Z,13Z,16Z,19Z)-OH(4)/8:0); PA(22:6(5Z,7Z,10Z,13Z,16Z,19Z)-OH(4)/a-13:0); PA(22:6(5Z,7Z,10Z,13Z,16Z,19Z)-OH(4)/a-15:0); PA(22:6(5Z,7Z,10Z,13Z,16Z,19Z)-OH(4)/a-17:0); PA(22:6(5Z,7Z,10Z,13Z,16Z,19Z)-OH(4)/a-21:0); PA(22:6(5Z,7Z,10Z,13Z,16Z,19Z)-OH(4)/a-25:0); PA(22:6(5Z,7Z,10Z,13Z,16Z,19Z)-OH(4)/i-12:0); PA(22:6(5Z,7Z,10Z,13Z,16Z,19Z)-OH(4)/i-13:0); PA(22:6(5Z,7Z,10Z,13Z,16Z,19Z)-OH(4)/i-14:0); PA(22:6(5Z,7Z,10Z,13Z,16Z,19Z)-OH(4)/i-15:0); PA(22:6(5Z,7Z,10Z,13Z,16Z,19Z)-OH(4)/i-16:0); PA(22:6(5Z,7Z,10Z,13Z,16Z,19Z)-OH(4)/i-17:0); PA(22:6(5Z,7Z,10Z,13Z,16Z,19Z)-OH(4)/i-18:0); PA(22:6(5Z,7Z,10Z,13Z,16Z,19Z)-OH(4)/i-19:0); PA(22:6(5Z,7Z,10Z,13Z,16Z,19Z)-OH(4)/i-20:0); PA(22:6(5Z,7Z,10Z,13Z,16Z,19Z)-OH(4)/i-21:0); PA(22:6(5Z,7Z,10Z,13Z,16Z,19Z)-OH(4)/i-22:0); PA(22:6(5Z,7Z,10Z,13Z,16Z,19Z)-OH(4)/i-24:0); PA(22:6(5Z,7Z,10Z,13Z,16Z,19Z)-OH(4)/P-16:0); PA(22:6(5Z,8E,10Z,13Z,15E,19Z)-2OH(7S, 17S)/10:0); PA(22:6(5Z,8E,10Z,13Z,15E,19Z)-2OH(7S, 17S)/12:0); PA(22:6(5Z,8E,10Z,13Z,15E,19Z)-2OH(7S, 17S)/13:0); PA(22:6(5Z,8E,10Z,13Z,15E,19Z)-2OH(7S, 17S)/14:0); PA(22:6(5Z,8E,10Z,13Z,15E,19Z)-2OH(7S, 17S)/14:1(9Z)); PA(22:6(5Z,8E,10Z,13Z,15E,19Z)-2OH(7S, 17S)/15:0); PA(22:6(5Z,8E,10Z,13Z,15E,19Z)-2OH(7S, 17S)/16:0); PA(22:6(5Z,8E,10Z,13Z,15E,19Z)-2OH(7S, 17S)/16:1(9Z)); PA(22:6(5Z,8E,10Z,13Z,15E,19Z)-2OH(7S, 17S)/17:0); PA(22:6(5Z,8E,10Z,13Z,15E,19Z)-2OH(7S, 17S)/18:0); PA(22:6(5Z,8E,10Z,13Z,15E,19Z)-2OH(7S, 17S)/18:1(11Z)); PA(22:6(5Z,8E,10Z,13Z,15E,19Z)-2OH(7S, 17S)/18:1(9Z)); PA(22:6(5Z,8E,10Z,13Z,15E,19Z)-2OH(7S, 17S)/18:2(9Z,11Z)); PA(22:6(5Z,8E,10Z,13Z,15E,19Z)-2OH(7S, 17S)/18:2(9Z,12Z)); PA(22:6(5Z,8E,10Z,13Z,15E,19Z)-2OH(7S, 17S)/18:3(6Z,9Z,12Z)); PA(22:6(5Z,8E,10Z,13Z,15E,19Z)-2OH(7S, 17S)/18:3(9Z,12Z,15Z)); PA(22:6(5Z,8E,10Z,13Z,15E,19Z)-2OH(7S, 17S)/18:4(6Z,9Z,12Z,15Z)); PA(22:6(5Z,8E,10Z,13Z,15E,19Z)-2OH(7S, 17S)/19:0); PA(22:6(5Z,8E,10Z,13Z,15E,19Z)-2OH(7S, 17S)/19:2(10Z,13Z)); PA(22:6(5Z,8E,10Z,13Z,15E,19Z)-2OH(7S, 17S)/20:0); PA(22:6(5Z,8E,10Z,13Z,15E,19Z)-2OH(7S, 17S)/20:1(11Z)); PA(22:6(5Z,8E,10Z,13Z,15E,19Z)-2OH(7S, 17S)/20:2(11Z,14Z)); PA(22:6(5Z,8E,10Z,13Z,15E,19Z)-2OH(7S, 17S)/20:3(5Z,8Z,11Z)); PA(22:6(5Z,8E,10Z,13Z,15E,19Z)-2OH(7S, 17S)/20:3(8Z,11Z,14Z)); PA(22:6(5Z,8E,10Z,13Z,15E,19Z)-2OH(7S, 17S)/20:4(5Z,8Z,11Z,14Z)); PA(22:6(5Z,8E,10Z,13Z,15E,19Z)-2OH(7S, 17S)/20:4(8Z,11Z,14Z,17Z)); PA(22:6(5Z,8E,10Z,13Z,15E,19Z)-2OH(7S, 17S)/20:5(5Z,8Z,11Z,14Z,17Z)); PA(22:6(5Z,8E,10Z,13Z,15E,19Z)-2OH(7S, 17S)/21:0); PA(22:6(5Z,8E,10Z,13Z,15E,19Z)-2OH(7S, 17S)/22:0); PA(22:6(5Z,8E,10Z,13Z,15E,19Z)-2OH(7S, 17S)/22:1(13Z)); PA(22:6(5Z,8E,10Z,13Z,15E,19Z)-2OH(7S, 17S)/22:2(13Z,16Z)); PA(22:6(5Z,8E,10Z,13Z,15E,19Z)-2OH(7S, 17S)/22:4(7Z,10Z,13Z,16Z)); PA(22:6(5Z,8E,10Z,13Z,15E,19Z)-2OH(7S, 17S)/22:5(4Z,7Z,10Z,13Z,16Z)); PA(22:6(5Z,8E,10Z,13Z,15E,19Z)-2OH(7S, 17S)/22:5(7Z,10Z,13Z,16Z,19Z)); PA(22:6(5Z,8E,10Z,13Z,15E,19Z)-2OH(7S, 17S)/22:6(4Z,7Z,10Z,13Z,16Z,19Z)); PA(22:6(5Z,8E,10Z,13Z,15E,19Z)-2OH(7S, 17S)/24:0); PA(22:6(5Z,8E,10Z,13Z,15E,19Z)-2OH(7S, 17S)/24:1(15Z)); PA(22:6(5Z,8E,10Z,13Z,15E,19Z)-2OH(7S, 17S)/2:0); PA(22:6(5Z,8E,10Z,13Z,15E,19Z)-2OH(7S, 17S)/8:0); PA(22:6(5Z,8E,10Z,13Z,15E,19Z)-2OH(7S, 17S)/a-13:0); PA(22:6(5Z,8E,10Z,13Z,15E,19Z)-2OH(7S, 17S)/a-15:0); PA(22:6(5Z,8E,10Z,13Z,15E,19Z)-2OH(7S, 17S)/a-17:0); PA(22:6(5Z,8E,10Z,13Z,15E,19Z)-2OH(7S, 17S)/a-21:0); PA(22:6(5Z,8E,10Z,13Z,15E,19Z)-2OH(7S, 17S)/a-25:0); PA(22:6(5Z,8E,10Z,13Z,15E,19Z)-2OH(7S, 17S)/i-12:0); PA(22:6(5Z,8E,10Z,13Z,15E,19Z)-2OH(7S, 17S)/i-13:0); PA(22:6(5Z,8E,10Z,13Z,15E,19Z)-2OH(7S, 17S)/i-14:0); PA(22:6(5Z,8E,10Z,13Z,15E,19Z)-2OH(7S, 17S)/i-15:0); PA(22:6(5Z,8E,10Z,13Z,15E,19Z)-2OH(7S, 17S)/i-16:0); PA(22:6(5Z,8E,10Z,13Z,15E,19Z)-2OH(7S, 17S)/i-17:0); PA(22:6(5Z,8E,10Z,13Z,15E,19Z)-2OH(7S, 17S)/i-18:0); PA(22:6(5Z,8E,10Z,13Z,15E,19Z)-2OH(7S, 17S)/i-19:0); PA(22:6(5Z,8E,10Z,13Z,15E,19Z)-2OH(7S, 17S)/i-20:0); PA(22:6(5Z,8E,10Z,13Z,15E,19Z)-2OH(7S, 17S)/i-21:0); PA(22:6(5Z,8E,10Z,13Z,15E,19Z)-2OH(7S, 17S)/i-22:0); PA(22:6(5Z,8E,10Z,13Z,15E,19Z)-2OH(7S, 17S)/i-24:0); PA(22:6(5Z,8E,10Z,13Z,15E,19Z)-2OH(7S, 17S)/P-16:0); PA(24:0/14:0); PA(24:0/14:1(9Z)); PA(24:0/15:0); PA(24:0/16:0); PA(24:0/16:1(9Z)); PA(24:0/18:0); PA(24:0/18:1(11Z)); PA(24:0/18:1(12Z)-2OH(9,10)); PA(24:0/18:1(12Z)-O(9S,10R)); PA(24:0/18:1(9Z)); PA(24:0/18:1(9Z)-O(12,13)); PA(24:0/18:2(10E,12Z)+=O(9)); PA(24:0/18:2(9Z,11E)+=O(13)); PA(24:0/18:2(9Z,12Z)); PA(24:0/18:3(10,12,15)-OH(9)); PA(24:0/18:3(6Z,9Z,12Z)); PA(24:0/18:3(9,11,15)-OH(13)); PA(24:0/18:3(9Z,12Z,15Z)); PA(24:0/18:4(6Z,9Z,12Z,15Z)); PA(24:0/20:0); PA(24:0/20:1(11Z)); PA(24:0/20:2(11Z,14Z)); PA(24:0/20:3(5Z,11Z,14Z)-O(8,9)); PA(24:0/20:3(5Z,8Z,11Z)); PA(24:0/20:3(5Z,8Z,11Z)-O(14R,15S)); PA(24:0/20:3(5Z,8Z,14Z)-O(11S,12R)); PA(24:0/20:3(6,8,11)-OH(5)); PA(24:0/20:3(8Z,11Z,14Z)); PA(24:0/20:3(8Z,11Z,14Z)-2OH(5,6)); PA(24:0/20:3(8Z,11Z,14Z)-O(5,6)); PA(24:0/20:4(5E,8Z,12Z,14Z)-OH(11R)); PA(24:0/20:4(5Z,7E,11Z,14Z)-OH(9)); PA(24:0/20:4(5Z,8Z,10E,14Z)-OH(12S)); PA(24:0/20:4(5Z,8Z,11Z,13E)+=O(15)); PA(24:0/20:4(5Z,8Z,11Z,13E)-OH(15S)); PA(24:0/20:4(5Z,8Z,11Z,14Z)); PA(24:0/20:4(5Z,8Z,11Z,14Z)-OH(16R)); PA(24:0/20:4(5Z,8Z,11Z,14Z)-OH(17)); PA(24:0/20:4(5Z,8Z,11Z,14Z)-OH(18R)); PA(24:0/20:4(5Z,8Z,11Z,14Z)-OH(19S)); PA(24:0/20:4(5Z,8Z,11Z,14Z)-OH(20)); PA(24:0/20:4(6E,8Z,11Z,13E)-2OH(5S,15S)); PA(24:0/20:4(6E,8Z,11Z,14Z)+=O(5)); PA(24:0/20:4(6E,8Z,11Z,14Z)-OH(5S)); PA(24:0/20:4(6Z,8E,10E,14Z)-2OH(5S,12R)); PA(24:0/20:4(7E,9E,11Z,13E)-3OH(5S,6R,15S)); PA(24:0/20:4(8Z,11Z,14Z,17Z)); PA(24:0/20:4(8Z,11Z,14Z,17Z)-2OH(5S,6R)); PA(24:0/20:5(5Z,8Z,10E,14Z,17Z)-OH(12)); PA(24:0/20:5(5Z,8Z,11Z,14Z,16E)-OH(18)); PA(24:0/20:5(5Z,8Z,11Z,14Z,16E)-OH(18R)); PA(24:0/20:5(5Z,8Z,11Z,14Z,17Z)); PA(24:0/20:5(6E,8Z,11Z,14Z,17Z)-OH(5)); PA(24:0/20:5(7Z,9Z,11E,13E,17Z)-3OH(5,6,15)); PA(24:0/22:0); PA(24:0/22:1(13Z)); PA(24:0/22:2(13Z,16Z)); PA(24:0/22:4(7Z,10Z,13Z,16Z)); PA(24:0/22:5(4Z,7Z,10Z,13Z,16Z)); PA(24:0/22:5(4Z,7Z,10Z,13Z,19Z)-O(16,17)); PA(24:0/22:5(7Z,10Z,13Z,16Z,19Z)); PA(24:0/22:6(4Z,7Z,10Z,12E,16Z,19Z)-OH(14)); PA(24:0/22:6(4Z,7Z,10Z,13E,15E,19Z)-OH(17)); PA(24:0/22:6(4Z,7Z,10Z,13Z,16Z,19Z)); PA(24:0/22:6(4Z,7Z,11E,13Z,15E,19Z)-2OH(10S,17)); PA(24:0/22:6(4Z,8Z,10Z,13Z,16Z,19Z)-OH(7)); PA(24:0/22:6(5Z,7Z,10Z,13Z,16Z,19Z)-OH(4)); PA(24:0/22:6(5Z,8E,10Z,13Z,15E,19Z)-2OH(7S, 17S)); PA(24:0/24:0); PA(24:0/24:1(15Z)); PA(24:0/5-iso PGF2VI); PA(24:0/6 keto-PGF1alpha); PA(24:0/LTE4); PA(24:0/PGD1); PA(24:0/PGD2); PA(24:0/PGE1); PA(24:0/PGE2); PA(24:0/PGF1alpha); PA(24:0/PGF2alpha); PA(24:0/PGJ2); PA(24:0/TXB2); PA(24:1(15Z)/14:0); PA(24:1(15Z)/14:1(9Z)); PA(24:1(15Z)/15:0); PA(24:1(15Z)/16:0); PA(24:1(15Z)/16:1(9Z)); PA(24:1(15Z)/18:0); PA(24:1(15Z)/18:1(11Z)); PA(24:1(15Z)/18:1(12Z)-2OH(9,10)); PA(24:1(15Z)/18:1(12Z)-O(9S,10R)); PA(24:1(15Z)/18:1(9Z)); PA(24:1(15Z)/18:1(9Z)-O(12,13)); PA(24:1(15Z)/18:2(10E,12Z)+=O(9)); PA(24:1(15Z)/18:2(9Z,11E)+=O(13)); PA(24:1(15Z)/18:2(9Z,12Z)); PA(24:1(15Z)/18:3(10,12,15)-OH(9)); PA(24:1(15Z)/18:3(6Z,9Z,12Z)); PA(24:1(15Z)/18:3(9,11,15)-OH(13)); PA(24:1(15Z)/18:3(9Z,12Z,15Z)); PA(24:1(15Z)/18:4(6Z,9Z,12Z,15Z)); PA(24:1(15Z)/20:0); PA(24:1(15Z)/20:1(11Z)); PA(24:1(15Z)/20:2(11Z,14Z)); PA(24:1(15Z)/20:3(5Z,11Z,14Z)-O(8,9)); PA(24:1(15Z)/20:3(5Z,8Z,11Z)); PA(24:1(15Z)/20:3(5Z,8Z,11Z)-O(14R,15S)); PA(24:1(15Z)/20:3(5Z,8Z,14Z)-O(11S,12R)); PA(24:1(15Z)/20:3(6,8,11)-OH(5)); PA(24:1(15Z)/20:3(8Z,11Z,14Z)); PA(24:1(15Z)/20:3(8Z,11Z,14Z)-2OH(5,6)); PA(24:1(15Z)/20:3(8Z,11Z,14Z)-O(5,6)); PA(24:1(15Z)/20:4(5E,8Z,12Z,14Z)-OH(11R)); PA(24:1(15Z)/20:4(5Z,7E,11Z,14Z)-OH(9)); PA(24:1(15Z)/20:4(5Z,8Z,10E,14Z)-OH(12S)); PA(24:1(15Z)/20:4(5Z,8Z,11Z,13E)+=O(15)); PA(24:1(15Z)/20:4(5Z,8Z,11Z,13E)-OH(15S)); PA(24:1(15Z)/20:4(5Z,8Z,11Z,14Z)); PA(24:1(15Z)/20:4(5Z,8Z,11Z,14Z)-OH(16R)); PA(24:1(15Z)/20:4(5Z,8Z,11Z,14Z)-OH(17)); PA(24:1(15Z)/20:4(5Z,8Z,11Z,14Z)-OH(18R)); PA(24:1(15Z)/20:4(5Z,8Z,11Z,14Z)-OH(19S)); PA(24:1(15Z)/20:4(5Z,8Z,11Z,14Z)-OH(20)); PA(24:1(15Z)/20:4(6E,8Z,11Z,13E)-2OH(5S,15S)); PA(24:1(15Z)/20:4(6E,8Z,11Z,14Z)+=O(5)); PA(24:1(15Z)/20:4(6E,8Z,11Z,14Z)-OH(5S)); PA(24:1(15Z)/20:4(6Z,8E,10E,14Z)-2OH(5S,12R)); PA(24:1(15Z)/20:4(7E,9E,11Z,13E)-3OH(5S,6R,15S)); PA(24:1(15Z)/20:4(8Z,11Z,14Z,17Z)); PA(24:1(15Z)/20:4(8Z,11Z,14Z,17Z)-2OH(5S,6R)); PA(24:1(15Z)/20:5(5Z,8Z,10E,14Z,17Z)-OH(12)); PA(24:1(15Z)/20:5(5Z,8Z,11Z,14Z,16E)-OH(18)); PA(24:1(15Z)/20:5(5Z,8Z,11Z,14Z,16E)-OH(18R)); PA(24:1(15Z)/20:5(5Z,8Z,11Z,14Z,17Z)); PA(24:1(15Z)/20:5(6E,8Z,11Z,14Z,17Z)-OH(5)); PA(24:1(15Z)/20:5(7Z,9Z,11E,13E,17Z)-3OH(5,6,15)); PA(24:1(15Z)/22:0); PA(24:1(15Z)/22:1(13Z)); PA(24:1(15Z)/22:2(13Z,16Z)); PA(24:1(15Z)/22:4(7Z,10Z,13Z,16Z)); PA(24:1(15Z)/22:5(4Z,7Z,10Z,13Z,16Z)); PA(24:1(15Z)/22:5(4Z,7Z,10Z,13Z,19Z)-O(16,17)); PA(24:1(15Z)/22:5(7Z,10Z,13Z,16Z,19Z)); PA(24:1(15Z)/22:6(4Z,7Z,10Z,12E,16Z,19Z)-OH(14)); PA(24:1(15Z)/22:6(4Z,7Z,10Z,13E,15E,19Z)-OH(17)); PA(24:1(15Z)/22:6(4Z,7Z,10Z,13Z,16Z,19Z)); PA(24:1(15Z)/22:6(4Z,7Z,11E,13Z,15E,19Z)-2OH(10S,17)); PA(24:1(15Z)/22:6(4Z,8Z,10Z,13Z,16Z,19Z)-OH(7)); PA(24:1(15Z)/22:6(5Z,7Z,10Z,13Z,16Z,19Z)-OH(4)); PA(24:1(15Z)/22:6(5Z,8E,10Z,13Z,15E,19Z)-2OH(7S, 17S)); PA(24:1(15Z)/24:0); PA(24:1(15Z)/24:1(15Z)); PA(24:1(15Z)/5-iso PGF2VI); PA(24:1(15Z)/6 keto-PGF1alpha); PA(24:1(15Z)/LTE4); PA(24:1(15Z)/PGD1); PA(24:1(15Z)/PGD2); PA(24:1(15Z)/PGE1); PA(24:1(15Z)/PGE2); PA(24:1(15Z)/PGF1alpha); PA(24:1(15Z)/PGF2alpha); PA(24:1(15Z)/PGJ2); PA(24:1(15Z)/TXB2); PA(2:0/18:1(12Z)-2OH(9,10)); PA(2:0/18:1(12Z)-O(9S,10R)); PA(2:0/18:1(9Z)-O(12,13)); PA(2:0/18:2(10E,12Z)+=O(9)); PA(2:0/18:2(9Z,11E)+=O(13)); PA(2:0/18:3(10,12,15)-OH(9)); PA(2:0/18:3(9,11,15)-OH(13)); PA(2:0/20:3(5Z,11Z,14Z)-O(8,9)); PA(2:0/20:3(5Z,8Z,11Z)-O(14R,15S)); PA(2:0/20:3(5Z,8Z,14Z)-O(11S,12R)); PA(2:0/20:3(6,8,11)-OH(5)); PA(2:0/20:3(8Z,11Z,14Z)-2OH(5,6)); PA(2:0/20:3(8Z,11Z,14Z)-O(5,6)); PA(2:0/20:4(5E,8Z,12Z,14Z)-OH(11R)); PA(2:0/20:4(5Z,7E,11Z,14Z)-OH(9)); PA(2:0/20:4(5Z,8Z,10E,14Z)-OH(12S)); PA(2:0/20:4(5Z,8Z,11Z,13E)+=O(15)); PA(2:0/20:4(5Z,8Z,11Z,13E)-OH(15S)); PA(2:0/20:4(5Z,8Z,11Z,14Z)-OH(16R)); PA(2:0/20:4(5Z,8Z,11Z,14Z)-OH(17)); PA(2:0/20:4(5Z,8Z,11Z,14Z)-OH(18R)); PA(2:0/20:4(5Z,8Z,11Z,14Z)-OH(19S)); PA(2:0/20:4(5Z,8Z,11Z,14Z)-OH(20)); PA(2:0/20:4(6E,8Z,11Z,13E)-2OH(5S,15S)); PA(2:0/20:4(6E,8Z,11Z,14Z)+=O(5)); PA(2:0/20:4(6E,8Z,11Z,14Z)-OH(5S)); PA(2:0/20:4(6Z,8E,10E,14Z)-2OH(5S,12R)); PA(2:0/20:4(7E,9E,11Z,13E)-3OH(5S,6R,15S)); PA(2:0/20:5(5Z,8Z,10E,14Z,17Z)-OH(12)); PA(2:0/20:5(5Z,8Z,11Z,14Z,16E)-OH(18)); PA(2:0/20:5(5Z,8Z,11Z,14Z,16E)-OH(18R)); PA(2:0/20:5(6E,8Z,11Z,14Z,17Z)-OH(5)); PA(2:0/20:5(7Z,9Z,11E,13E,17Z)-3OH(5,6,15)); PA(2:0/22:5(4Z,7Z,10Z,13Z,19Z)-O(16,17)); PA(2:0/22:6(4Z,7Z,10Z,12E,16Z,19Z)-OH(14)); PA(2:0/22:6(4Z,7Z,10Z,13E,15E,19Z)-OH(17)); PA(2:0/22:6(4Z,7Z,11E,13Z,15E,19Z)-2OH(10S,17)); PA(2:0/22:6(4Z,8Z,10Z,13Z,16Z,19Z)-OH(7)); PA(2:0/22:6(5Z,7Z,10Z,13Z,16Z,19Z)-OH(4)); PA(2:0/22:6(5Z,8E,10Z,13Z,15E,19Z)-2OH(7S, 17S)); PA(2:0/5-iso PGF2VI); PA(2:0/6 keto-PGF1alpha); PA(2:0/LTE4); PA(2:0/PGD1); PA(2:0/PGD2); PA(2:0/PGE1); PA(2:0/PGE2); PA(2:0/PGF1alpha); PA(2:0/PGF2alpha); PA(2:0/PGJ2); PA(2:0/TXB2); PA(5-iso PGF2VI/10:0); PA(5-iso PGF2VI/12:0); PA(5-iso PGF2VI/13:0); PA(5-iso PGF2VI/14:0); PA(5-iso PGF2VI/14:1(9Z)); PA(5-iso PGF2VI/15:0); PA(5-iso PGF2VI/16:0); PA(5-iso PGF2VI/17:0); PA(5-iso PGF2VI/18:0); PA(5-iso PGF2VI/18:1(11Z)); PA(5-iso PGF2VI/18:1(9Z)); PA(5-iso PGF2VI/18:2(9Z,11Z)); PA(5-iso PGF2VI/18:2(9Z,12Z)); PA(5-iso PGF2VI/18:3(6Z,9Z,12Z))